AGORA2 Enterococcus faecalis UAA904: Galactose metabolism
Organism: Enterococcus faecalis UAA904
8 reactions and 13 genes.

1. galactose-6-phosphate isomerase (GAL6PI), EC 5.3.1.26
   6-Phospho-D-galactose <=> D-Tagatose 6-phosphate  (cytosol)
   Genes: SCM_RS12050 or SCM_RS12045

2. b-galactosidase (LACZ), EC 3.2.1.23
   H2O + Lactose => D-Galactose + D-glucose  (cytosol)
   Genes: SCM_RS11845

3. Galactokinase (GALK), EC 2.7.1.6
   ATP + D-Galactose => ADP + D-galactopyranose 1-phosphate + H+  (cytosol)
   Genes: SCM_RS08405

4. Galactose-1-Phosphate Uridylyltransferase (GALT), EC 2.7.7.10, 2.7.7.64
   D-galactopyranose 1-phosphate + H+ + UTP <=> Diphosphate + UDP-D-galactose(2-)  (cytosol)
   Genes: SCM_RS15020 or SCM_RS08415

5. UDPglucose 4-Epimerase (UDPG4E), EC 5.1.3.2
   UDPglucose <=> UDP-D-galactose(2-)  (cytosol)
   Genes: SCM_RS15025 or SCM_RS08410 or SCM_RS12805 or SCM_RS05580

6. UDPglucose-Hexose-1-Phosphate Uridylyltransferase (UGLT), EC 2.7.7.12
   D-galactopyranose 1-phosphate + UDPglucose <=> D-Glucose 1-phosphate + UDP-D-galactose(2-)  (cytosol)

7. UTP-Glucose-1-Phosphate Uridylyltransferase (GALU), EC 2.7.7.9
   D-Glucose 1-phosphate + H+ + UTP <=> Diphosphate + UDPglucose  (cytosol)
   Genes: SCM_RS11575

8. Tagatose-bisphosphate aldolase (TGBPA), EC 4.1.2.40
   D-Tagatose 1,6-biphosphate <=> Dihydroxyacetone phosphate + Glyceraldehyde 3-phosphate  (cytosol)
   Genes: SCM_RS05825 or SCM_RS11855